glucosylglycerol biosynthesis in an organism or community that the file does not name
Subsystem of GCA_030296915.1 (dienerlab/2026_strain_course), a genome-scale metabolic model of an organism or community that the file does not name. It holds 8 reactions and 4 genes.

1. sn-Glycerol-3-phosphate:NAD+ 2-oxidoreductase, EC 1.1.1.94
   H+ + NADH + Glycerone-phosphate => NAD + Glycerol-3-phosphate  (cytosol)
   Genes: AP028031_1_967

2. sn-Glycerol-3-phosphate:NADP+ 2-oxidoreductase, EC 1.1.1.94
   H+ + NADPH + Glycerone-phosphate => NADP + Glycerol-3-phosphate  (cytosol)
   Genes: AP028031_1_967

3. ATP:alpha-D-glucose-1-phosphate adenylyltransferase, EC 2.7.7.27
   ATP + Glucose-1-phosphate <=> PPi + ADPglucose  (cytosol)
   Genes: AP028031_1_1911

4. alpha-D-Glucose 1-phosphate 1,6-phosphomutase, EC 5.4.2.2
   Glucose-1-phosphate <=> D-glucose-6-phosphate  (cytosol)
   Genes: AP028031_1_194

5. D-Ribose 1,5-phosphomutase, EC 5.4.2.7
   Ribose 1-phosphate <=> ribose-5-phosphate  (cytosol)
   Genes: AP028031_1_194 or AP028031_1_922

6. alpha-D-Hexose 1-phosphate 1,6-phosphomutase, EC 5.4.2.2
   alpha-D-Hexose 1-phosphate <=> alpha-D-Hexose 6-phosphate  (cytosol)
   Genes: AP028031_1_194

7. alpha-D-glucose 1,6-phosphomutase, EC 5.4.2.2
   Glucose-1-phosphate <=> beta-D-Glucose 6-phosphate  (cytosol)
   Genes: AP028031_1_194

8. D-Ribose 1,5-phosphomutase, EC 5.4.2.7
   Ribose 1-phosphate <=> alpha-D-Ribose 5-phosphate  (cytosol)
   Genes: AP028031_1_194 or AP028031_1_922

Genes: AP028031_1_967, AP028031_1_1911, AP028031_1_194, AP028031_1_922